1244529.3 (emmamglass/PATHGENN): genome-scale metabolic model of Campylobacter fetus subsp. testudinum Sp3
File 1244529.3.sbml in the GitHub repository emmamglass/PATHGENN.

The model has 848 reactions, 918 metabolites and 620 genes. Metabolites by compartment: cytosol 869, extracellular 49.
The model file names no subsystems; reactions are grouped by the subsystem or pathway that their identifiers have in BiGG, VMH, KEGG or MetaCyc, so a group may be only a fragment of its pathway.

Subsystems (reactions, genes):
- Reactions with no subsystem: 77, 98
- Purine metabolism: 62, 60
- Exchange and demand reactions: 50, 0
- Transport: 45, 0
- Fatty acid biosynthesis: 40, 14
- Pyrimidine metabolism: 38, 36
- Arginine and proline metabolism: 25, 23
- Lipopolysaccharide biosynthesis: 19, 18
- Glycolysis / Gluconeogenesis: 18, 20
- Alanine, aspartate and glutamate metabolism: 18, 21
- Phenylalanine, tyrosine and tryptophan biosynthesis: 18, 19
- Cysteine and methionine metabolism: 17, 17
- Glycine, serine and threonine metabolism: 17, 19
- Valine, leucine and isoleucine biosynthesis: 17, 10
- Amino sugar and nucleotide sugar metabolism: 16, 17
- Folate biosynthesis: 16, 17
- Porphyrin and chlorophyll metabolism: 15, 20
- Ubiquinone and other terpenoid-quinone biosynthesis: 15, 22
- Glycerophospholipid metabolism: 15, 12
- Nicotinate and nicotinamide metabolism: 14, 14
- Pantothenate and CoA biosynthesis: 14, 13
- Lysine biosynthesis: 12, 13
- Histidine metabolism: 12, 12
- Pentose phosphate pathway: 11, 15
- Terpenoid backbone biosynthesis: 11, 9
- Citrate cycle (TCA cycle): 10, 19
- Riboflavin metabolism: 9, 8
- Glyoxylate and dicarboxylate metabolism: 8, 19
- Pyruvate metabolism: 8, 10
- Valine, leucine and isoleucine degradation: 8, 3
- Thiamine metabolism: 7, 9
- Glutathione metabolism: 7, 6
- Aminobenzoate degradation: 7, 8
- One carbon pool by folate: 7, 8
- Nitrogen metabolism: 7, 12
- Biotin metabolism: 7, 7
- Phenylalanine metabolism: 7, 9
- Fructose and mannose metabolism: 7, 9
- Selenocompound metabolism: 6, 17
- Peptidoglycan biosynthesis: 6, 6
- Glucosinolate biosynthesis: 6, 1
- Sulfur metabolism: 6, 7
- Methane metabolism: 6, 8
- Propanoate metabolism: 5, 6
- Vitamin B6 metabolism: 5, 5
- Limonene and pinene degradation: 5, 2
- Chlorocyclohexane and chlorobenzene degradation: 5, 1
- Tryptophan metabolism: 4, 9
- D-Alanine metabolism: 4, 5
- Phenylpropanoid biosynthesis: 3, 2
- Pentose and glucuronate interconversions: 3, 3
- Benzoate degradation: 3, 5
- Ether lipid metabolism: 3, 3
- Nitrotoluene degradation: 3, 2
- Glycerolipid metabolism: 3, 3
- Monoterpenoid biosynthesis: 3, 1
- D-Glutamine and D-glutamate metabolism: 3, 3
- Carbon fixation in photosynthetic organisms: 2, 4
- molybdenum cofactor biosynthesis: 2, 7
- Starch and sucrose metabolism: 2, 3
- Aminoacyl-tRNA biosynthesis: 2, 3
- Taurine and hypotaurine metabolism: 2, 2
- Styrene degradation: 2, 3
- Cyanoamino acid metabolism: 2, 1
- beta-Alanine metabolism: 2, 3
- Fluorobenzoate degradation: 2, 1
- Toluene degradation: 2, 1
- Lysine degradation: 2, 2
- Drug metabolism - other enzymes: 2, 4
- D-Arginine and D-ornithine metabolism: 2, 1
- pyoverdine I biosynthesis: 2, 0
- capsaicin biosynthesis: 2, 0
- Biosynthesis of unsaturated fatty acids: 1, 4
- Biosynthesis of ansamycins: 1, 3
- pyruvate fermentation to acetate and lactate I: 1, 1
- C5-Branched dibasic acid metabolism: 1, 2
- Kdo transfer to lipid IVA III (Chlamydia): 1, 4
- N-Glycan biosynthesis: 1, 1
- Xylene degradation: 1, 2
- Sphingolipid metabolism: 1, 1
- Steroid hormone biosynthesis: 1, 1
- Biosynthesis of vancomycin group antibiotics: 1, 1
- Phosphonate and phosphinate metabolism: 1, 1
- S-methyl-5'-thioadenosine degradation III: 1, 1
- superpathway of seleno-compound metabolism: 1, 2
- Butirosin and neomycin biosynthesis: 1, 1
- Chloroalkane and chloroalkene degradation: 1, 1
- Caprolactam degradation: 1, 1
- cyanate degradation: 1, 1
- Tyrosine metabolism: 1, 1
- superpathway of (Kdo)2-lipid A biosynthesis: 1, 1
- Galactose metabolism: 1, 1
- Glycosphingolipid biosynthesis - ganglio series: 1, 1
- L-lysine biosynthesis I: 1, 0
- L-methionine biosynthesis IV (archaea): 1, 0
- iron reduction and absorption: 1, 0
- nitrogen fixation I (ferredoxin): 1, 0

Biomass reaction Biomass Reaction: 0.4 Protein biosynthesis + 0.15 RNA transcription + 0.05 DNA replication + 0.05 Lipid + 0.2 Cofactor Pool + 20 H2O + 20 ATP => Biomass + 20 ADP + 20 Phosphate